One subsystem of 1359155.3 (emmamglass/PATHGENN), a genome-scale metabolic model of Anaplasma phagocytophilum str. ApWI1: 12 reactions and 13 genes.
The model file names no subsystems; reactions are grouped by the subsystem or pathway that their identifiers have in BiGG, VMH, KEGG or MetaCyc, so a group may be only a fragment of its pathway.
The model names genes by KEGG entries, such as aph:APH_0159. These are probably homologs, not this organism's own genes.

1. Complex_II, EC 1.3.5.1
   Succinate + Q <=> Fumarate + QH2  (cytosol)
   Genes: aph:APH_0159 or aph:APH_0158 or aph:APH_0161 or apy:YYU_04575

2. Fumarate Hydratase, EC 4.2.1.2
   L-Malate <=> H2O + Fumarate  (cytosol)
   Genes: aph:APH_0247

3. Succinate Thiokinase, EC 6.2.1.5
   ATP + CoA + Succinate <=> ADP + Phosphate + Succinyl-CoA  (cytosol)
   Genes: apy:YYU_04825 or apd:YYY_04865

4. 2-oxoacid dehydrogenase family protein, EC 2.3.1.61
   Succinyl-CoA + Dihydrolipoamide-E <=> S-Succinyldihydrolipoamide-E + CoA  (cytosol)
   Genes: aph:APH_1198

5. 2-oxoglutarate dehydrogenase E1 component, putative / oxoglutarate decarboxylase, putative / alpha-ketoglutaric dehydrogenase, putative, EC 1.2.4.2
   3-Carboxy-1-hydroxypropyl-ThPP + Enzyme N6-(lipoyl)lysine <=> S-Succinyldihydrolipoamide-E + TPP  (cytosol)
   Genes: apd:YYY_03975

6. 2-Oxoglutarate Dehydrogenase E1 Component, Putative / Oxoglutarate Decarboxylase, Putative / Alpha-Ketoglutaric Dehydrogenase, Putative, EC 1.2.4.2
   2-Oxoglutarate + TPP + H+ => 3-Carboxy-1-hydroxypropyl-ThPP + CO2  (cytosol)
   Genes: apd:YYY_03975

7. Malate Dehydrogenase (Nad), EC 1.1.1.299, 1.1.1.37
   NAD + L-Malate <=> NADH + Oxaloacetate + H+  (cytosol)
   Genes: aph:APH_0629

8. Citrate Synthase, EC 2.3.3.1, 2.3.3.16, 2.3.3.3
   H2O + Acetyl-CoA + Oxaloacetate => CoA + H+ + Citrate  (cytosol)
   Genes: aph:APH_1232

9. Aconitate Hydratase, EC 4.2.1.3, 4.2.1.4
   Citrate <=> H2O + cis-Aconitate  (cytosol)
   Genes: apy:YYU_05145

10. Aconitate Hydratase, Cytoplasmic, Putative / Citrate Hydro-Lyase/Aconitase, Putative, EC 4.2.1.3
   cis-Aconitate + H2O <=> Isocitrate  (cytosol)
   Genes: apy:YYU_05145

11. Isocitrate:Nadp+ Oxidoreductase, EC 1.1.1.42
   NADP + Isocitrate <=> NADPH + H+ + Oxalosuccinate  (cytosol)
   Genes: aph:APH_1166

12. IDH (ambiguous), EC 1.1.1.42, 4.1.1.-
   Oxalosuccinate + H+ => CO2 + 2-Oxoglutarate  (cytosol)
   Genes: aph:APH_1166

Subsystem: Citrate cycle (TCA cycle)